Carbon fixation in photosynthetic organisms in an organism or community that the file does not name
Subsystem of BF_BR_Cellulose (itsamit/BovineGut), a genome-scale metabolic model of an organism or community that the file does not name. It holds 8 reactions and 13 genes.
The model file names no subsystems; reactions are grouped by the subsystem or pathway that their identifiers have in BiGG, VMH, KEGG or MetaCyc, so a group may be only a fragment of its pathway.

1. Sedoheptulose 1,7-bisphosphate D-glyceraldehyde-3-phosphate-lyase, EC 4.1.2.-, 4.1.2.13
   Sedoheptulose 1,7-bisphosphate <-> Glycerone-phosphate + D-Erythrose4-phosphate  (c0br)
   Genes: fig|6666666.1104739.peg.1806

2. D Fructose 6 phosphate D glyceraldehyde 3 phosphate glycolaldehyde transferase, EC 2.2.1.1
   D-fructose-6-phosphate + Glyceraldehyde3-phosphate <-> D-Xylulose5-phosphate + D-Erythrose4-phosphate  (c0br)
   Genes: fig|6666666.1104739.peg.396

3. D fructose 6 phosphate D erythrose 4 phosphate lyase adding phosphate acetyl phosphate forming, EC 4.1.2.22
   Phosphate + D-fructose-6-phosphate -> H2O + Acetylphosphate + D-Erythrose4-phosphate  (c0br)
   Genes: fig|6666666.1104739.peg.157

4. ATP:D-ribulose-5-phosphate 1-phosphotransferase, EC 2.7.1.19
   ATP + D-Ribulose5-phosphate <-> D-Ribulose 1,5-bisphosphate + ADP + H+  (c0bf)
   Genes: fig|6666666.1032887.peg.2291

5. Sedoheptulose 1,7-bisphosphate D-glyceraldehyde-3-phosphate-lyase, EC 4.1.2.-, 4.1.2.13
   Sedoheptulose 1,7-bisphosphate <-> Glycerone-phosphate + D-Erythrose4-phosphate  (c0bf)
   Genes: fig|6666666.1032887.peg.2882 or fig|6666666.1032887.peg.2566

6. D Fructose 6 phosphate D glyceraldehyde 3 phosphate glycolaldehyde transferase, EC 2.2.1.1
   D-fructose-6-phosphate + Glyceraldehyde3-phosphate <-> D-Xylulose5-phosphate + D-Erythrose4-phosphate  (c0bf)
   Genes: fig|6666666.1032887.peg.893 or fig|6666666.1032887.peg.1855 or fig|6666666.1032887.peg.1856 or fig|6666666.1032887.peg.894

7. Sedoheptulose 1,7-bisphosphate 1-phosphohydrolase, EC 3.1.3.11, 3.1.3.37
   H2O + Sedoheptulose 1,7-bisphosphate -> Sedoheptulose7-phosphate + Phosphate  (c0bf)
   Genes: fig|6666666.1032887.peg.2665 or fig|6666666.1032887.peg.586

8. D fructose 6 phosphate D erythrose 4 phosphate lyase adding phosphate acetyl phosphate forming, EC 4.1.2.22
   Phosphate + D-fructose-6-phosphate -> H2O + Acetylphosphate + D-Erythrose4-phosphate  (c0bf)
   Genes: fig|6666666.1032887.peg.1996

Genes: fig|6666666.1104739.peg.1806, fig|6666666.1104739.peg.157, fig|6666666.1104739.peg.396, fig|6666666.1032887.peg.2291, fig|6666666.1032887.peg.2882, fig|6666666.1032887.peg.2566, fig|6666666.1032887.peg.2665, fig|6666666.1032887.peg.586, fig|6666666.1032887.peg.1996, fig|6666666.1032887.peg.893, fig|6666666.1032887.peg.1855, fig|6666666.1032887.peg.1856, fig|6666666.1032887.peg.894